Glycerophospholipid metabolism in an organism or community that the file does not name (part 2 of 2)
Subsystem of iUMN146_1321 (pascalaldo/bigg_models_data), a genome-scale metabolic model of an organism or community that the file does not name. It holds 248 reactions and 26 genes.
The model file names no subsystems; reactions are grouped by the subsystem or pathway that their identifiers have in BiGG, VMH, KEGG or MetaCyc, so a group may be only a fragment of its pathway.

125. 2-acyl-glycerophospho-glycerol acyltransferase (n-C18:1)
   2-Acyl-sn-glycero-3-phosphoglycerol (n-C18:1) + ATP + octadecenoate (n-C18:1) -> AMP + Phosphatidylglycerol (dioctadec-11-enoyl, n-C18:1) + Diphosphate  (cytosol)
   Genes: UM146_02245

126. apolipoprotein N-acyltransferase (phosphatidylethanolamine, periplasm)
   applipoprotein + phosphatidylethanolamine (dihexadecanoyl, n-C16:0) -> 2-Acyl-sn-glycero-3-phosphoethanolamine (n-C16:0) + lipoprotein  (periplasm)
   Genes: UM146_14265 and UM146_08770

127. aldose reductase (acetol)
   Acetol + H+ + NADH -> (R)-Propane-1,2-diol + NAD+  (cytosol)
   Genes: UM146_19985

128. Glycerophosphodiester phosphodiesterase (Glycerophosphocholine), EC 3.1.4.2, 3.1.4.46
   sn-Glycero-3-phosphocholine + H2O -> Choline + Glycerol 3-phosphate + H+  (cytosol)
   Genes: UM146_17335

129. Glycerophosphodiester phosphodiesterase (Glycerophosphocholine), EC 3.1.4.2, 3.1.4.46
   sn-Glycero-3-phosphocholine + H2O -> Choline + Glycerol 3-phosphate + H+  (periplasm)
   Genes: UM146_05615

130. Glycerophosphodiester phosphodiesterase (Glycerophosphoserine), EC 3.1.4.46
   Glycerophosphoserine + H2O -> Glycerol 3-phosphate + H+ + L-Serine  (cytosol)
   Genes: UM146_17335

131. Glycerophosphodiester phosphodiesterase (Glycerophosphoserine), EC 3.1.4.46
   Glycerophosphoserine + H2O -> Glycerol 3-phosphate + H+ + L-Serine  (periplasm)
   Genes: UM146_05615

132. Glycerophosphodiester phosphodiesterase (Glycerophosphoinositol), EC 3.1.4.44
   sn-Glycero-3-phospho-1-inositol + H2O -> Glycerol 3-phosphate + H+ + myo-Inositol  (cytosol)
   Genes: UM146_17335

133. Glycerophosphodiester phosphodiesterase (Glycerophosphoinositol), EC 3.1.4.44
   sn-Glycero-3-phospho-1-inositol + H2O -> Glycerol 3-phosphate + H+ + myo-Inositol  (periplasm)
   Genes: UM146_05615

134. Lysophospholipase L2 (2-acylglycerophosphotidate, n-C12:0), EC 3.1.1.5
   2-dodecanoyl-sn-glycerol 3-phosphate + H2O -> Dodecanoate (n-C12:0) + Glycerol 3-phosphate + 2 H+  (cytosol)
   Genes: UM146_19260

135. Lysophospholipase L2 (2-acylglycerophosphotidate, n-C14:0), EC 3.1.1.5
   2-tetradecanoyl-sn-glycerol 3-phosphate + H2O -> Glycerol 3-phosphate + 2 H+ + tetradecanoate (n-C14:0)  (cytosol)
   Genes: UM146_19260

136. Lysophospholipase L2 (2-acylglycerophosphotidate, n-C14:1), EC 3.1.1.5
   2-tetradec-7-enoyl-sn-glycerol 3-phosphate + H2O -> Glycerol 3-phosphate + 2 H+ + tetradecenoate (n-C14:1)  (cytosol)
   Genes: UM146_19260

137. Lysophospholipase L2 (2-acylglycerophosphotidate, n-C16:0), EC 3.1.1.5
   2-hexadecanoyl-sn-glycerol 3-phosphate + H2O -> Glycerol 3-phosphate + 2 H+ + Hexadecanoate (n-C16:0)  (cytosol)
   Genes: UM146_19260

138. Lysophospholipase L2 (2-acylglycerophosphotidate, n-C16:1)
   2-hexadec-9-enoyl-sn-glycerol 3-phosphate + H2O -> Glycerol 3-phosphate + 2 H+ + Hexadecenoate (n-C16:1)  (cytosol)
   Genes: UM146_19260

139. Lysophospholipase L2 (2-acylglycerophosphotidate, n-C18:0), EC 3.1.1.5
   2-octadecanoyl-sn-glycerol 3-phosphate + H2O -> Glycerol 3-phosphate + 2 H+ + octadecanoate (n-C18:0)  (cytosol)
   Genes: UM146_19260

140. Lysophospholipase L2 (2-acylglycerophosphotidate, n-C18:1)
   2-octadec-11-enoyl-sn-glycerol 3-phosphate + H2O -> Glycerol 3-phosphate + 2 H+ + octadecenoate (n-C18:1)  (cytosol)
   Genes: UM146_19260

141. Lysophospholipase L2 (2-acylglycerophosphoethanolamine, n-C12:0)
   2-Acyl-sn-glycero-3-phosphoethanolamine (n-C12:0) + H2O -> Dodecanoate (n-C12:0) + sn-Glycero-3-phosphoethanolamine + H+  (cytosol)
   Genes: UM146_19260

142. Lysophospholipase L2 (2-acylglycerophosphoethanolamine, n-C14:0)
   2-Acyl-sn-glycero-3-phosphoethanolamine (n-C14:0) + H2O -> sn-Glycero-3-phosphoethanolamine + H+ + tetradecanoate (n-C14:0)  (cytosol)
   Genes: UM146_19260

143. Lysophospholipase L2 (2-acylglycerophosphoethanolamine, n-C14:1)
   2-Acyl-sn-glycero-3-phosphoethanolamine (n-C14:1) + H2O -> sn-Glycero-3-phosphoethanolamine + H+ + tetradecenoate (n-C14:1)  (cytosol)
   Genes: UM146_19260

144. Lysophospholipase L2 (2-acylglycerophosphoethanolamine, n-C16:0), EC 3.1.1.5
   2-Acyl-sn-glycero-3-phosphoethanolamine (n-C16:0) + H2O -> sn-Glycero-3-phosphoethanolamine + H+ + Hexadecanoate (n-C16:0)  (cytosol)
   Genes: UM146_19260

145. Lysophospholipase L2 (2-acylglycerophosphoethanolamine, n-C16:1)
   2-Acyl-sn-glycero-3-phosphoethanolamine (n-C16:1) + H2O -> sn-Glycero-3-phosphoethanolamine + H+ + Hexadecenoate (n-C16:1)  (cytosol)
   Genes: UM146_19260

146. Lysophospholipase L2 (2-acylglycerophosphoethanolamine, n-C18:0), EC 3.1.1.5
   2-Acyl-sn-glycero-3-phosphoethanolamine (n-C18:0) + H2O -> sn-Glycero-3-phosphoethanolamine + H+ + octadecanoate (n-C18:0)  (cytosol)
   Genes: UM146_19260

147. Lysophospholipase L2 (2-acylglycerophosphoethanolamine, n-C18:1)
   2-Acyl-sn-glycero-3-phosphoethanolamine (n-C18:1) + H2O -> sn-Glycero-3-phosphoethanolamine + H+ + octadecenoate (n-C18:1)  (cytosol)
   Genes: UM146_19260

148. Lysophospholipase L2 (2-acylglycerophosphoglycerol, n-C12:0)
   2-Acyl-sn-glycero-3-phosphoglycerol (n-C12:0) + H2O -> Dodecanoate (n-C12:0) + Glycerophosphoglycerol + H+  (cytosol)
   Genes: UM146_19260

149. Lysophospholipase L2 (2-acylglycerophosphoglycerol, n-C14:0)
   2-Acyl-sn-glycero-3-phosphoglycerol (n-C14:0) + H2O -> Glycerophosphoglycerol + H+ + tetradecanoate (n-C14:0)  (cytosol)
   Genes: UM146_19260

150. Lysophospholipase L2 (2-acylglycerophosphoglycerol, n-C14:1)
   2-Acyl-sn-glycero-3-phosphoglycerol (n-C14:1) + H2O -> Glycerophosphoglycerol + H+ + tetradecenoate (n-C14:1)  (cytosol)
   Genes: UM146_19260

151. Lysophospholipase L2 (2-acylglycerophosphoglycerol, n-C16:0)
   2-Acyl-sn-glycero-3-phosphoglycerol (n-C16:0) + H2O -> Glycerophosphoglycerol + H+ + Hexadecanoate (n-C16:0)  (cytosol)
   Genes: UM146_19260

152. Lysophospholipase L2 (2-acylglycerophosphoglycerol, n-C16:1)
   2-Acyl-sn-glycero-3-phosphoglycerol (n-C16:1) + H2O -> Glycerophosphoglycerol + H+ + Hexadecenoate (n-C16:1)  (cytosol)
   Genes: UM146_19260

153. Lysophospholipase L2 (2-acylglycerophosphoglycerol, n-C18:0)
   2-Acyl-sn-glycero-3-phosphoglycerol (n-C18:0) + H2O -> Glycerophosphoglycerol + H+ + octadecanoate (n-C18:0)  (cytosol)
   Genes: UM146_19260

154. Lysophospholipase L2 (2-acylglycerophosphoglycerol, n-C18:1)
   2-Acyl-sn-glycero-3-phosphoglycerol (n-C18:1) + H2O -> Glycerophosphoglycerol + H+ + octadecenoate (n-C18:1)  (cytosol)
   Genes: UM146_19260

155. phosphatidylglycerol phosphate phosphatase (periplasm, n-C14:0), EC 3.1.3.27
   H2O + Phosphatidylglycerophosphate (didodecanoyl, n-C12:0) -> Phosphatidylglycerol (didodecanoyl, n-C12:0) + Phosphate  (periplasm)
   Genes: UM146_15270 or UM146_10380

156. cardiolipin synthase (periplasmic, n-C12:0)
   2 Phosphatidylglycerol (didodecanoyl, n-C12:0) <-> cardiolipin (tetradodecanoyl, n-C12:0) + Glycerol  (periplasm)
   Genes: UM146_13700 or UM146_10825

157. cardiolipin hydrolase (periplasm, n-C12:0)
   cardiolipin (tetradodecanoyl, n-C12:0) + H2O -> H+ + 1,2-didodecanoyl-sn-glycerol 3-phosphate + Phosphatidylglycerol (didodecanoyl, n-C12:0)  (periplasm)

158. Phosphatidate phosphatase (periplasmic, n-C12:0)
   H2O + 1,2-didodecanoyl-sn-glycerol 3-phosphate -> 1,2-Diacyl-sn-glycerol (didodecanoyl, n-C12:0) + Phosphate  (periplasm)
   Genes: UM146_10380

159. Phospholipase A1 (phosphatidate, n-C12:0) (periplasm), EC 3.1.1.32
   H2O + 1,2-didodecanoyl-sn-glycerol 3-phosphate -> 2-dodecanoyl-sn-glycerol 3-phosphate + Dodecanoate (n-C12:0)  (periplasm)
   Genes: UM146_19240

160. Phospholipase A2 (phosphatidate, n-C12:0) (periplasm), EC 3.1.1.4
   H2O + 1,2-didodecanoyl-sn-glycerol 3-phosphate -> 1-dodecanoyl-sn-glycerol 3-phosphate + Dodecanoate (n-C12:0) + H+  (periplasm)
   Genes: UM146_19240

161. Lysophospholipase L1 (2-acylglycerophosphotidate, n-C12:0) (periplasm), EC 3.1.1.5
   1-dodecanoyl-sn-glycerol 3-phosphate + H2O -> Dodecanoate (n-C12:0) + Glycerol 3-phosphate + H+  (periplasm)
   Genes: UM146_14855

162. Phospholipase A1 (phosphatidylglycerol, n-C12:0) (periplasm)
   H2O + Phosphatidylglycerol (didodecanoyl, n-C12:0) -> 2-Acyl-sn-glycero-3-phosphoglycerol (n-C12:0) + Dodecanoate (n-C12:0) + H+  (periplasm)
   Genes: UM146_19240

163. Phospholipase A2 (phosphatidylglycerol, n-C12:0) (periplasm)
   H2O + Phosphatidylglycerol (didodecanoyl, n-C12:0) -> 1-Acyl-sn-glycero-3-phosphoglycerol (n-C12:0) + Dodecanoate (n-C12:0) + H+  (periplasm)
   Genes: UM146_19240

164. Lysophospholipase L1 (2-acylglycerophosphoglycerol, n-C12:0) (periplasm)
   1-Acyl-sn-glycero-3-phosphoglycerol (n-C12:0) + H2O -> Dodecanoate (n-C12:0) + Glycerophosphoglycerol + H+  (periplasm)
   Genes: UM146_14855

165. Glycerophosphodiester phosphodiesterase (Glycerophosphoglycerol), EC 3.1.4.46
   Glycerophosphoglycerol + H2O -> Glycerol 3-phosphate + Glycerol + H+  (periplasm)
   Genes: UM146_05615

166. cardiolipin synthase (periplasmic, n-C14:0)
   2 Phosphatidylglycerol (ditetradecanoyl, n-C14:0) <-> cardiolipin (tetratetradecanoyl, n-C14:0) + Glycerol  (periplasm)
   Genes: UM146_10825 or UM146_13700

167. cardiolipin hydrolase (periplasm, n-C14:0)
   cardiolipin (tetratetradecanoyl, n-C14:0) + H2O -> H+ + 1,2-ditetradecanoyl-sn-glycerol 3-phosphate + Phosphatidylglycerol (ditetradecanoyl, n-C14:0)  (periplasm)

168. Phosphatidate phosphatase (periplasmic, n-C14:0)
   H2O + 1,2-ditetradecanoyl-sn-glycerol 3-phosphate -> 1,2-Diacyl-sn-glycerol (ditetradecanoyl, n-C14:0) + Phosphate  (periplasm)
   Genes: UM146_10380

169. Phospholipase A1 (phosphatidate, n-C14:0) (periplasm), EC 3.1.1.32
   H2O + 1,2-ditetradecanoyl-sn-glycerol 3-phosphate -> 2-tetradecanoyl-sn-glycerol 3-phosphate + tetradecanoate (n-C14:0)  (periplasm)
   Genes: UM146_19240

170. Phospholipase A2 (phosphatidate, n-C14:0) (periplasm), EC 3.1.1.4
   H2O + 1,2-ditetradecanoyl-sn-glycerol 3-phosphate -> 1-tetradecanoyl-sn-glycerol 3-phosphate + H+ + tetradecanoate (n-C14:0)  (periplasm)
   Genes: UM146_19240

171. Lysophospholipase L1 (2-acylglycerophosphotidate, n-C14:0) (periplasm), EC 3.1.1.5
   1-tetradecanoyl-sn-glycerol 3-phosphate + H2O -> Glycerol 3-phosphate + H+ + tetradecanoate (n-C14:0)  (periplasm)
   Genes: UM146_14855

172. Phospholipase A1 (phosphatidylglycerol, n-C14:0) (periplasm)
   H2O + Phosphatidylglycerol (ditetradecanoyl, n-C14:0) -> 2-Acyl-sn-glycero-3-phosphoglycerol (n-C14:0) + H+ + tetradecanoate (n-C14:0)  (periplasm)
   Genes: UM146_19240

173. Phospholipase A2 (phosphatidylglycerol, n-C14:0) (periplasm)
   H2O + Phosphatidylglycerol (ditetradecanoyl, n-C14:0) -> 1-Acyl-sn-glycero-3-phosphoglycerol (n-C14:0) + H+ + tetradecanoate (n-C14:0)  (periplasm)
   Genes: UM146_19240

174. Lysophospholipase L1 (2-acylglycerophosphoglycerol, n-C14:0) (periplasm)
   1-Acyl-sn-glycero-3-phosphoglycerol (n-C14:0) + H2O -> Glycerophosphoglycerol + H+ + tetradecanoate (n-C14:0)  (periplasm)
   Genes: UM146_14855

175. cardiolipin synthase (periplasmic, n-C14:1)
   2 Phosphatidylglycerol (ditetradec-7-enoyl, n-C14:1) <-> cardiolipin (tetratetradec-7-enoyl, n-C14:1) + Glycerol  (periplasm)
   Genes: UM146_13700 or UM146_10825

176. cardiolipin hydrolase (periplasm, n-C14:1)
   cardiolipin (tetratetradec-7-enoyl, n-C14:1) + H2O -> H+ + 1,2-ditetradec-7-enoyl-sn-glycerol 3-phosphate + Phosphatidylglycerol (ditetradec-7-enoyl, n-C14:1)  (periplasm)

177. Phosphatidate phosphatase (periplasmic, n-C14:1)
   H2O + 1,2-ditetradec-7-enoyl-sn-glycerol 3-phosphate -> 1,2-Diacyl-sn-glycerol (ditetradec-7-enoyl, n-C14:1) + Phosphate  (periplasm)
   Genes: UM146_10380

178. Phospholipase A1 (phosphatidate, n-C14:1) (periplasm), EC 3.1.1.32
   H2O + 1,2-ditetradec-7-enoyl-sn-glycerol 3-phosphate -> 2-tetradec-7-enoyl-sn-glycerol 3-phosphate + tetradecenoate (n-C14:1)  (periplasm)
   Genes: UM146_19240

179. Phospholipase A2 (phosphatidate, n-C14:1) (periplasm), EC 3.1.1.4
   H2O + 1,2-ditetradec-7-enoyl-sn-glycerol 3-phosphate -> 1-tetradec-7-enoyl-sn-glycerol 3-phosphate + H+ + tetradecenoate (n-C14:1)  (periplasm)
   Genes: UM146_19240

180. Lysophospholipase L1 (2-acylglycerophosphotidate, n-C14:1) (periplasm), EC 3.1.1.5
   1-tetradec-7-enoyl-sn-glycerol 3-phosphate + H2O -> Glycerol 3-phosphate + H+ + tetradecenoate (n-C14:1)  (periplasm)
   Genes: UM146_14855

181. Phospholipase A1 (phosphatidylglycerol, n-C14:1) (periplasm)
   H2O + Phosphatidylglycerol (ditetradec-7-enoyl, n-C14:1) -> 2-Acyl-sn-glycero-3-phosphoglycerol (n-C14:1) + H+ + tetradecenoate (n-C14:1)  (periplasm)
   Genes: UM146_19240

182. Phospholipase A2 (phosphatidylglycerol, n-C14:1) (periplasm)
   H2O + Phosphatidylglycerol (ditetradec-7-enoyl, n-C14:1) -> 1-Acyl-sn-glycero-3-phosphoglycerol (n-C14:1) + H+ + tetradecenoate (n-C14:1)  (periplasm)
   Genes: UM146_19240

183. Lysophospholipase L1 (2-acylglycerophosphoglycerol, n-C14:1) (periplasm)
   1-Acyl-sn-glycero-3-phosphoglycerol (n-C14:1) + H2O -> Glycerophosphoglycerol + H+ + tetradecenoate (n-C14:1)  (periplasm)
   Genes: UM146_14855

184. cardiolipin synthase (periplasmic, n-C16:0)
   2 Phosphatidylglycerol (dihexadecanoyl, n-C16:0) <-> cardiolipin (tetrahexadecanoyl, n-C16:0) + Glycerol  (periplasm)
   Genes: UM146_13700 or UM146_10825

185. cardiolipin hydrolase (periplasm, n-C16:0)
   cardiolipin (tetrahexadecanoyl, n-C16:0) + H2O -> H+ + 1,2-dihexadecanoyl-sn-glycerol 3-phosphate + Phosphatidylglycerol (dihexadecanoyl, n-C16:0)  (periplasm)

186. Phosphatidate phosphatase (periplasmic, n-C16:0), EC 3.1.3.4
   H2O + 1,2-dihexadecanoyl-sn-glycerol 3-phosphate -> 1,2-Diacyl-sn-glycerol (dihexadecanoyl, n-C16:0) + Phosphate  (periplasm)
   Genes: UM146_10380

187. Phospholipase A1 (phosphatidate, n-C16:0) (periplasm), EC 3.1.1.32
   H2O + 1,2-dihexadecanoyl-sn-glycerol 3-phosphate -> 2-hexadecanoyl-sn-glycerol 3-phosphate + Hexadecanoate (n-C16:0)  (periplasm)
   Genes: UM146_19240

188. Phospholipase A2 (phosphatidate, n-C16:0) (periplasm), EC 3.1.1.4
   H2O + 1,2-dihexadecanoyl-sn-glycerol 3-phosphate -> 1-hexadecanoyl-sn-glycerol 3-phosphate + H+ + Hexadecanoate (n-C16:0)  (periplasm)
   Genes: UM146_19240

189. Lysophospholipase L1 (2-acylglycerophosphotidate, n-C16:0) (periplasm), EC 3.1.1.5
   1-hexadecanoyl-sn-glycerol 3-phosphate + H2O -> Glycerol 3-phosphate + H+ + Hexadecanoate (n-C16:0)  (periplasm)
   Genes: UM146_14855

190. apolipoprotein N-acyltransferase (phosphatidylglycerol, periplasm)
   applipoprotein + Phosphatidylglycerol (dihexadecanoyl, n-C16:0) -> 2-Acyl-sn-glycero-3-phosphoglycerol (n-C16:0) + lipoprotein  (periplasm)
   Genes: UM146_14265 and UM146_08770

191. Phospholipase A1 (phosphatidylglycerol, n-C16:0) (periplasm)
   H2O + Phosphatidylglycerol (dihexadecanoyl, n-C16:0) -> 2-Acyl-sn-glycero-3-phosphoglycerol (n-C16:0) + H+ + Hexadecanoate (n-C16:0)  (periplasm)
   Genes: UM146_19240

192. Phospholipase A2 (phosphatidylglycerol, n-C16:0) (periplasm)
   H2O + Phosphatidylglycerol (dihexadecanoyl, n-C16:0) -> 1-Acyl-sn-glycero-3-phosphoglycerol (n-C16:0) + H+ + Hexadecanoate (n-C16:0)  (periplasm)
   Genes: UM146_19240

193. Lysophospholipase L1 (2-acylglycerophosphoglycerol, n-C16:0) (periplasm)
   1-Acyl-sn-glycero-3-phosphoglycerol (n-C16:0) + H2O -> Glycerophosphoglycerol + H+ + Hexadecanoate (n-C16:0)  (periplasm)
   Genes: UM146_14855

194. cardiolipin synthase (periplasmic, n-C16:1)
   2 Phosphatidylglycerol (dihexadec-9-enoyl, n-C16:1) <-> cardiolipin (tetrahexadec-9-enoyl, n-C16:1) + Glycerol  (periplasm)
   Genes: UM146_10825 or UM146_13700

195. cardiolipin hydrolase (periplasm, n-C16:1)
   cardiolipin (tetrahexadec-9-enoyl, n-C16:1) + H2O -> H+ + 1,2-dihexadec-9-enoyl-sn-glycerol 3-phosphate + Phosphatidylglycerol (dihexadec-9-enoyl, n-C16:1)  (periplasm)

196. Phosphatidate phosphatase (periplasmic, n-C16:1)
   H2O + 1,2-dihexadec-9-enoyl-sn-glycerol 3-phosphate -> 1,2-Diacyl-sn-glycerol (dihexadec-9-enoyl, n-C16:1) + Phosphate  (periplasm)
   Genes: UM146_10380

197. Phospholipase A1 (phosphatidate, n-C16:1) (periplasm)
   H2O + 1,2-dihexadec-9-enoyl-sn-glycerol 3-phosphate -> 2-hexadec-9-enoyl-sn-glycerol 3-phosphate + Hexadecenoate (n-C16:1)  (periplasm)
   Genes: UM146_19240

198. Phospholipase A2 (phosphatidate, n-C16:1) (periplasm)
   H2O + 1,2-dihexadec-9-enoyl-sn-glycerol 3-phosphate -> 1-hexadec-9-enoyl-sn-glycerol 3-phosphate + H+ + Hexadecenoate (n-C16:1)  (periplasm)
   Genes: UM146_19240

199. Lysophospholipase L1 (2-acylglycerophosphotidate, n-C16:1) (periplasm)
   1-hexadec-9-enoyl-sn-glycerol 3-phosphate + H2O -> Glycerol 3-phosphate + H+ + Hexadecenoate (n-C16:1)  (periplasm)
   Genes: UM146_14855

200. Phospholipase A1 (phosphatidylglycerol, n-C16:1) (periplasm)
   H2O + Phosphatidylglycerol (dihexadec-9-enoyl, n-C16:1) -> 2-Acyl-sn-glycero-3-phosphoglycerol (n-C16:1) + H+ + Hexadecenoate (n-C16:1)  (periplasm)
   Genes: UM146_19240

201. Phospholipase A2 (phosphatidylglycerol, n-C16:1) (periplasm)
   H2O + Phosphatidylglycerol (dihexadec-9-enoyl, n-C16:1) -> 1-Acyl-sn-glycero-3-phosphoglycerol (n-C16:1) + H+ + Hexadecenoate (n-C16:1)  (periplasm)
   Genes: UM146_19240

202. Lysophospholipase L1 (2-acylglycerophosphoglycerol, n-C16:1) (periplasm)
   1-Acyl-sn-glycero-3-phosphoglycerol (n-C16:1) + H2O -> Glycerophosphoglycerol + H+ + Hexadecenoate (n-C16:1)  (periplasm)
   Genes: UM146_14855

203. cardiolipin synthase (periplasmic, n-C18:0)
   2 Phosphatidylglycerol (dioctadecanoyl, n-C18:0) <-> cardiolipin (tetraoctadecanoyl, n-C18:0) + Glycerol  (periplasm)
   Genes: UM146_13700 or UM146_10825

204. cardiolipin hydrolase (periplasm, n-C18:0)
   cardiolipin (tetraoctadecanoyl, n-C18:0) + H2O -> H+ + 1,2-dioctadecanoyl-sn-glycerol 3-phosphate + Phosphatidylglycerol (dioctadecanoyl, n-C18:0)  (periplasm)

205. Phosphatidate phosphatase (periplasmic, n-C18:0)
   H2O + 1,2-dioctadecanoyl-sn-glycerol 3-phosphate -> 1,2-Diacyl-sn-glycerol (dioctadecanoyl, n-C18:0) + Phosphate  (periplasm)
   Genes: UM146_10380

206. Phospholipase A1 (phosphatidate, n-C18:0) (periplasm), EC 3.1.1.32
   H2O + 1,2-dioctadecanoyl-sn-glycerol 3-phosphate -> 2-octadecanoyl-sn-glycerol 3-phosphate + octadecanoate (n-C18:0)  (periplasm)
   Genes: UM146_19240

207. Phospholipase A2 (phosphatidate, n-C18:0) (periplasm), EC 3.1.1.4
   H2O + 1,2-dioctadecanoyl-sn-glycerol 3-phosphate -> 1-octadecanoyl-sn-glycerol 3-phosphate + H+ + octadecanoate (n-C18:0)  (periplasm)
   Genes: UM146_19240

208. Lysophospholipase L1 (2-acylglycerophosphotidate, n-C18:0) (periplasm), EC 3.1.1.5
   1-octadecanoyl-sn-glycerol 3-phosphate + H2O -> Glycerol 3-phosphate + H+ + octadecanoate (n-C18:0)  (periplasm)
   Genes: UM146_14855

209. Phospholipase A1 (phosphatidylglycerol, n-C18:0) (periplasm)
   H2O + Phosphatidylglycerol (dioctadecanoyl, n-C18:0) -> 2-Acyl-sn-glycero-3-phosphoglycerol (n-C18:0) + H+ + octadecanoate (n-C18:0)  (periplasm)
   Genes: UM146_19240

210. Phospholipase A2 (phosphatidylglycerol, n-C18:0) (periplasm)
   H2O + Phosphatidylglycerol (dioctadecanoyl, n-C18:0) -> 1-Acyl-sn-glycero-3-phosphoglycerol (n-C18:0) + H+ + octadecanoate (n-C18:0)  (periplasm)
   Genes: UM146_19240

211. Lysophospholipase L1 (2-acylglycerophosphoglycerol, n-C18:0) (periplasm)
   1-Acyl-sn-glycero-3-phosphoglycerol (n-C18:0) + H2O -> Glycerophosphoglycerol + H+ + octadecanoate (n-C18:0)  (periplasm)
   Genes: UM146_14855

212. cardiolipin synthase (periplasmic, n-C18:1)
   2 Phosphatidylglycerol (dioctadec-11-enoyl, n-C18:1) <-> cardiolipin (tetraoctadec-11-enoyl, n-C18:1) + Glycerol  (periplasm)
   Genes: UM146_13700 or UM146_10825

213. cardiolipin hydrolase (periplasm, n-C18:1)
   cardiolipin (tetraoctadec-11-enoyl, n-C18:1) + H2O -> H+ + 1,2-dioctadec-11-enoyl-sn-glycerol 3-phosphate + Phosphatidylglycerol (dioctadec-11-enoyl, n-C18:1)  (periplasm)

214. Phosphatidate phosphatase (periplasmic, n-C18:1)
   H2O + 1,2-dioctadec-11-enoyl-sn-glycerol 3-phosphate -> 1,2-Diacyl-sn-glycerol (dioctadec-11-enoyl, n-C18:1) + Phosphate  (periplasm)
   Genes: UM146_10380

215. Phospholipase A1 (phosphatidate, n-C18:1) (periplasm)
   H2O + 1,2-dioctadec-11-enoyl-sn-glycerol 3-phosphate -> 2-octadec-11-enoyl-sn-glycerol 3-phosphate + octadecenoate (n-C18:1)  (periplasm)
   Genes: UM146_19240

216. Phospholipase A2 (phosphatidate, n-C18:1) (periplasm)
   H2O + 1,2-dioctadec-11-enoyl-sn-glycerol 3-phosphate -> 1-octadec-11-enoyl-sn-glycerol 3-phosphate + H+ + octadecenoate (n-C18:1)  (periplasm)
   Genes: UM146_19240

217. Lysophospholipase L1 (2-acylglycerophosphotidate, n-C18:1) (periplasm)
   1-octadec-11-enoyl-sn-glycerol 3-phosphate + H2O -> Glycerol 3-phosphate + H+ + octadecenoate (n-C18:1)  (periplasm)
   Genes: UM146_14855

218. Phospholipase A1 (phosphatidylglycerol, n-C18:1) (periplasm)
   H2O + Phosphatidylglycerol (dioctadec-11-enoyl, n-C18:1) -> 2-Acyl-sn-glycero-3-phosphoglycerol (n-C18:1) + H+ + octadecenoate (n-C18:1)  (periplasm)
   Genes: UM146_19240

219. Phospholipase A2 (phosphatidylglycerol, n-C18:1) (periplasm)
   H2O + Phosphatidylglycerol (dioctadec-11-enoyl, n-C18:1) -> 1-Acyl-sn-glycero-3-phosphoglycerol (n-C18:1) + H+ + octadecenoate (n-C18:1)  (periplasm)
   Genes: UM146_19240

220. Lysophospholipase L1 (2-acylglycerophosphoglycerol, n-C18:1) (periplasm)
   1-Acyl-sn-glycero-3-phosphoglycerol (n-C18:1) + H2O -> Glycerophosphoglycerol + H+ + octadecenoate (n-C18:1)  (periplasm)
   Genes: UM146_14855

221. phosphatidylglycerol phosphate phosphatase (periplasm, n-C14:0)
   H2O + Phosphatidylglycerophosphate (ditetradecanoyl, n-C14:0) -> Phosphatidylglycerol (ditetradecanoyl, n-C14:0) + Phosphate  (periplasm)
   Genes: UM146_15270 or UM146_10380

222. phosphatidylglycerol phosphate phosphatase (periplasm, n-C14:1)
   H2O + Phosphatidylglycerophosphate (ditetradec-7-enoyl, n-C14:1) -> Phosphatidylglycerol (ditetradec-7-enoyl, n-C14:1) + Phosphate  (periplasm)
   Genes: UM146_15270 or UM146_10380

223. phosphatidylglycerol phosphate phosphatase (periplasm, n-C16:0), EC 3.1.3.27
   H2O + Phosphatidylglycerophosphate (dihexadecanoyl, n-C16:0) -> Phosphatidylglycerol (dihexadecanoyl, n-C16:0) + Phosphate  (periplasm)
   Genes: UM146_15270 or UM146_10380

224. phosphatidylglycerol phosphate phosphatase (periplasm, n-C16:1), EC 3.1.3.27
   H2O + Phosphatidylglycerophosphate (dihexadec-9-enoyl, n-C16:1) -> Phosphatidylglycerol (dihexadec-9-enoyl, n-C16:1) + Phosphate  (periplasm)
   Genes: UM146_15270 or UM146_10380

225. phosphatidylglycerol phosphate phosphatase (periplasm, n-C18:0), EC 3.1.3.27
   H2O + Phosphatidylglycerophosphate (dioctadecanoyl, n-C18:0) -> Phosphatidylglycerol (dioctadecanoyl, n-C18:0) + Phosphate  (periplasm)
   Genes: UM146_15270 or UM146_10380

226. phosphatidylglycerol phosphate phosphatase (periplasm, n-C18:1), EC 3.1.3.27
   H2O + Phosphatidylglycerophosphate (dioctadec-11-enoyl, n-C18:1) -> Phosphatidylglycerol (dioctadec-11-enoyl, n-C18:1) + Phosphate  (periplasm)
   Genes: UM146_15270 or UM146_10380

227. Phospholipase A1 (phosphatidylethanolamine, n-C12:0) (periplasm)
   H2O + phosphatidylethanolamine (didodecanoyl, n-C12:0) -> 2-Acyl-sn-glycero-3-phosphoethanolamine (n-C12:0) + Dodecanoate (n-C12:0) + H+  (periplasm)
   Genes: UM146_19240

228. Phospholipase A1 (phosphatidylethanolamine, n-C14:0) (periplasm)
   H2O + phosphatidylethanolamine (ditetradecanoyl, n-C14:0) -> 2-Acyl-sn-glycero-3-phosphoethanolamine (n-C14:0) + H+ + tetradecanoate (n-C14:0)  (periplasm)
   Genes: UM146_19240

229. Phospholipase A1 (phosphatidylethanolamine, n-C14:1) (periplasm)
   H2O + phosphatidylethanolamine (ditetradec-7-enoyl, n-C14:1) -> 2-Acyl-sn-glycero-3-phosphoethanolamine (n-C14:1) + H+ + tetradecenoate (n-C14:1)  (periplasm)
   Genes: UM146_19240

230. Phospholipase A1 (phosphatidylethanolamine, n-C16:0) (periplasm), EC 3.1.1.32
   H2O + phosphatidylethanolamine (dihexadecanoyl, n-C16:0) -> 2-Acyl-sn-glycero-3-phosphoethanolamine (n-C16:0) + H+ + Hexadecanoate (n-C16:0)  (periplasm)
   Genes: UM146_19240

231. Phospholipase A1 (phosphatidylethanolamine, n-C16:1) (periplasm)
   H2O + phosphatidylethanolamine (dihexadec-9enoyl, n-C16:1) -> 2-Acyl-sn-glycero-3-phosphoethanolamine (n-C16:1) + H+ + Hexadecenoate (n-C16:1)  (periplasm)
   Genes: UM146_19240

232. Phospholipase A1 (phosphatidylethanolamine, n-C18:0) (periplasm), EC 3.1.1.32
   H2O + phosphatidylethanolamine (dioctadecanoyl, n-C18:0) -> 2-Acyl-sn-glycero-3-phosphoethanolamine (n-C18:0) + H+ + octadecanoate (n-C18:0)  (periplasm)
   Genes: UM146_19240

233. Phospholipase A1 (phosphatidylethanolamine, n-C18:1) (periplasm)
   H2O + phosphatidylethanolamine (dioctadec-11-enoyl, n-C18:1) -> 2-Acyl-sn-glycero-3-phosphoethanolamine (n-C18:1) + H+ + octadecenoate (n-C18:1)  (periplasm)
   Genes: UM146_19240

234. Phospholipase A2 (phosphatidylethanolamine, n-C12:0) (periplasm)
   H2O + phosphatidylethanolamine (didodecanoyl, n-C12:0) -> 1-Acyl-sn-glycero-3-phosphoethanolamine (n-C12:0) + Dodecanoate (n-C12:0) + H+  (periplasm)
   Genes: UM146_19240

235. Lysophospholipase L1 (2-acylglycerophosphoethanolamine, n-C12:0) (periplasm)
   1-Acyl-sn-glycero-3-phosphoethanolamine (n-C12:0) + H2O -> Dodecanoate (n-C12:0) + sn-Glycero-3-phosphoethanolamine + H+  (periplasm)
   Genes: UM146_14855

236. Glycerophosphodiester phosphodiesterase (Glycerophosphoethanolamine), EC 3.1.4.2, 3.1.4.46
   sn-Glycero-3-phosphoethanolamine + H2O -> Ethanolamine + Glycerol 3-phosphate + H+  (periplasm)
   Genes: UM146_05615

237. Phospholipase A2 (phosphatidylethanolamine, n-C14:0) (periplasm)
   H2O + phosphatidylethanolamine (ditetradecanoyl, n-C14:0) -> 1-Acyl-sn-glycero-3-phosphoethanolamine (n-C14:0) + H+ + tetradecanoate (n-C14:0)  (periplasm)
   Genes: UM146_19240

238. Lysophospholipase L1 (2-acylglycerophosphoethanolamine, n-C14:0) (periplasm)
   1-Acyl-sn-glycero-3-phosphoethanolamine (n-C14:0) + H2O -> sn-Glycero-3-phosphoethanolamine + H+ + tetradecanoate (n-C14:0)  (periplasm)
   Genes: UM146_14855

239. Phospholipase A2 (phosphatidylethanolamine, n-C14:1) (periplasm)
   H2O + phosphatidylethanolamine (ditetradec-7-enoyl, n-C14:1) -> 1-Acyl-sn-glycero-3-phosphoethanolamine (n-C14:1) + H+ + tetradecenoate (n-C14:1)  (periplasm)
   Genes: UM146_19240

240. Lysophospholipase L1 (2-acylglycerophosphoethanolamine, n-C14:1) (periplasm)
   1-Acyl-sn-glycero-3-phosphoethanolamine (n-C14:1) + H2O -> sn-Glycero-3-phosphoethanolamine + H+ + tetradecenoate (n-C14:1)  (periplasm)
   Genes: UM146_14855

241. Phospholipase A2 (phosphatidylethanolamine, n-C16:0) (periplasm)
   H2O + phosphatidylethanolamine (dihexadecanoyl, n-C16:0) -> 1-Acyl-sn-glycero-3-phosphoethanolamine (n-C16:0) + H+ + Hexadecanoate (n-C16:0)  (periplasm)
   Genes: UM146_19240

242. Lysophospholipase L1 (2-acylglycerophosphoethanolamine, n-C16:0) (periplasm)
   1-Acyl-sn-glycero-3-phosphoethanolamine (n-C16:0) + H2O -> sn-Glycero-3-phosphoethanolamine + H+ + Hexadecanoate (n-C16:0)  (periplasm)
   Genes: UM146_14855

243. Phospholipase A2 (phosphatidylethanolamine, n-C16:1) (periplasm)
   H2O + phosphatidylethanolamine (dihexadec-9enoyl, n-C16:1) -> 1-Acyl-sn-glycero-3-phosphoethanolamine (n-C16:1) + H+ + Hexadecenoate (n-C16:1)  (periplasm)
   Genes: UM146_19240

244. Lysophospholipase L1 (2-acylglycerophosphoethanolamine, n-C16:1) (periplasm)
   1-Acyl-sn-glycero-3-phosphoethanolamine (n-C16:1) + H2O -> sn-Glycero-3-phosphoethanolamine + H+ + Hexadecenoate (n-C16:1)  (periplasm)
   Genes: UM146_14855

245. Phospholipase A2 (phosphatidylethanolamine, n-C18:0) (periplasm)
   H2O + phosphatidylethanolamine (dioctadecanoyl, n-C18:0) -> 1-Acyl-sn-glycero-3-phosphoethanolamine (n-C18:0) + H+ + octadecanoate (n-C18:0)  (periplasm)
   Genes: UM146_19240

246. Lysophospholipase L1 (2-acylglycerophosphoethanolamine, n-C18:0) (periplasm)
   1-Acyl-sn-glycero-3-phosphoethanolamine (n-C18:0) + H2O -> sn-Glycero-3-phosphoethanolamine + H+ + octadecanoate (n-C18:0)  (periplasm)
   Genes: UM146_14855

247. Phospholipase A2 (phosphatidylethanolamine, n-C18:1) (periplasm)
   H2O + phosphatidylethanolamine (dioctadec-11-enoyl, n-C18:1) -> 1-Acyl-sn-glycero-3-phosphoethanolamine (n-C18:1) + H+ + octadecenoate (n-C18:1)  (periplasm)
   Genes: UM146_19240

248. Lysophospholipase L1 (2-acylglycerophosphoethanolamine, n-C18:1) (periplasm)
   1-Acyl-sn-glycero-3-phosphoethanolamine (n-C18:1) + H2O -> sn-Glycero-3-phosphoethanolamine + H+ + octadecenoate (n-C18:1)  (periplasm)
   Genes: UM146_14855